De Novo Triacylglycerol Biosynthesis TG(21:0/19:0/a-17:0) (SMP0160825, PW162494)

Organism: Bos taurus
Category: Metabolite Pathway / Metabolic
Propagated by homology from SMP0035435

Reactions among these elements:
1. Dihydroxyacetone phosphate + NADH => Glycerol 3-phosphate + NAD; catalyst: Glycerol-3-phosphate dehydrogenase [NAD(+)], cytoplasmic (GPD1)
2. Heneicosanoyl-CoA + Glycerol 3-phosphate => Coenzyme A + LysoPA(21:0/0:0); catalyst: Glycerol-3-phosphate acyltransferase (GNPAT)
3. LysoPA(21:0/0:0) + Nonadecanoyl-CoA => Coenzyme A + PA(21:0/19:0); catalyst: 1-Acyl-sn-glycerol-3-phosphate acyltransferase
4. PA(21:0/19:0) + Water => DG(21:0/19:0/0:0) + Phosphate; catalyst: Phosphatidate phosphatase
5. DG(21:0/19:0/0:0) + Anteisoheptadecanoyl-CoA => TG(21:0/19:0/a-17:0) + Coenzyme A; catalyst: Diacylglycerol O-acyltransferase

Proteins:
Glycerol-3-phosphate dehydrogenase [NAD(+)], cytoplasmic (GPD1, Q5EA88)

Metabolites:
Anteisoheptadecanoyl-CoA; Coenzyme A; DG(21:0/19:0/0:0); Dihydroxyacetone phosphate; Glycerol 3-phosphate; Heneicosanoyl-CoA; Hydrogen Ion; LysoPA(21:0/0:0); NAD; NADH; Nonadecanoyl-CoA; PA(21:0/19:0); Phosphate; TG(21:0/19:0/a-17:0); Water

Description:
A triglyceride (TG, triacylglycerol, TAG, or triacylglyceride) is an ester derived from glycerol and three fatty acids. Triglycerides are the main constituents of body fat in humans and other animals, as well as vegetable fat. They are also present in the blood to enable the bidirectional transference of adipose fat and blood glucose from the liver, and are a major component of human skin oils. (Wikipedia) De novo biosynthesis of triglycerides is also known as the phosphatidic acid pathway, and it is mainly associated with the liver and adipose tissue. All membrane-localized enzymes are coloured dark green in the image. First, dihydroxyacetone phosphate (or glycerone phosphate) from glycolysis is used by the cytosolic enzyme glycerol-3-phosphate dehydrogenase [NAD(+)] to synthesize sn-glycerol 3-phosphate. Second, the mitochondrial outer membrane enzyme glycerol-3-phosphate acyltransferase esterifies an acyl-group to the sn-1 position of sn-glycerol 3-phosphate to form 1-acyl-sn-glycerol 3-phosphate (lysophosphatidic acid or LPA). The next three steps are localized to the endoplasmic reticulum membrane. The enzyme 1-acyl-sn-glycerol-3-phosphate acyltransferase converts LPA into phosphatidic acid (1,2-diacyl-sn-glycerol 3-phosphate) by esterifying an acyl-group to the sn-2 position of the glycerol backbone. Next, magnesium-dependent phosphatidate phosphatase catalyzes the conversion of phosphatidic acid into diacylglycerol. Last, the enzyme diacylglycerol O-acyltransferase synthesizes triacylglycerol from diacylglycerol and a fatty acyl-CoA.

References:
PMID 16305752, PMID 16276094, PMID 11860120, PMID 19393038, PMID 11827942, PMID 12077321